Chloroalkane and chloroalkene degradation in an organism or community that the file does not name
Subsystem of Lactobacillus_SEED_model (SizheQiu/MetaStLbCom), a genome-scale metabolic model of an organism or community that the file does not name. It holds 3 reactions and 4 genes.
The model file names no subsystems; reactions are grouped by the subsystem or pathway that their identifiers have in BiGG, VMH, KEGG or MetaCyc, so a group may be only a fragment of its pathway.

1. trans-3-Chloro-2-propene-1-ol:NAD+ oxidoreductase (rxn14054_c0), EC 1.1.1.1
   NAD + trans-3-Chloro-2-propene-1-ol <=> NADH + H+ + 3-Chloroallyl aldehyde  (cytosol_0)
   Genes: s1_NODE_6_length_102913_cov_9.382619_3 or s1_NODE_5_length_105080_cov_11.916031_107 or s1_NODE_6_length_102913_cov_9.382619_2

2. cis-3-Chloro-2-propene-1-ol:NAD+ oxidoreductase (rxn14089_c0), EC 1.1.1.1
   NAD + cis-3-Chloro-2-propene-1-ol <=> NADH + H+ + cis-3-Chloroallyl aldehyde  (cytosol_0)
   Genes: s1_NODE_6_length_102913_cov_9.382619_3 or s1_NODE_5_length_105080_cov_11.916031_107 or s1_NODE_6_length_102913_cov_9.382619_2

3. dichloromethane chloride lyase adding H2O chloride hydrolysing formaldehyde forming (rxn00428_c0), EC 4.5.1.3
   H2O + Dichloromethane <=> Formaldehyde + 2 H+ + 2 Cl-  (cytosol_0)
   Genes: s1_NODE_1_length_413400_cov_11.140718_208

Genes: s1_NODE_6_length_102913_cov_9.382619_3, s1_NODE_5_length_105080_cov_11.916031_107, s1_NODE_6_length_102913_cov_9.382619_2, s1_NODE_1_length_413400_cov_11.140718_208